Metabolic pathways - Gymnogyps californianus (California condor) (part 7 of 13)
KEGG pathway gcl01100
Organism: Gymnogyps californianus (California condor) (Eukaryotes > Animals > Birds > Accipitriformes)
The steps and any description are KEGG's general ones. This genome's genes are matched to them by orthology.

[Further reactions]
L-Threonine <=> 2-Oxobutanoate. L-Threonine <=> 2-Oxobutanoate + Ammonia (R00996, EC 4.3.1.19). Catalysed by L-serine/L-threonine ammonia-lyase: SDSL (127023038).
L-Cystathionine <=> L-Cysteine. L-Cystathionine + H2O <=> L-Cysteine + Ammonia + 2-Oxobutanoate (R01001, EC 4.4.1.1). Catalysed by cystathionine gamma-lyase: CTH (127018997).
L-Tyrosine <=> Tyramine. L-Tyrosine <=> Tyramine + CO2 (R00736, EC 4.1.1.28). Catalysed by aromatic-L-amino-acid/L-tryptophan decarboxylase: DDC.
Ammonia <=> L-Glutamine. ATP + L-Glutamate + Ammonia <=> ADP + Orthophosphate + L-Glutamine (R00253, EC 6.3.1.2). Catalysed by glutamine synthetase: GLUL (127018901), 127023650.
(2R)-3-Sulfolactate <=> 3-Sulfopyruvate. (2R)-3-Sulfolactate + NAD+ <=> 3-Sulfopyruvate + NADH + H+ (R07136, EC 1.1.1.37). Catalysed by malate dehydrogenase: MDH1; malate dehydrogenase: MDH2.
N-Acetylornithine <=> L-Ornithine. N-Acetylornithine + H2O <=> Acetate + L-Ornithine (R00669, EC 3.5.1.14). Catalysed by aminoacylase: ACY1 (127021404).
L-Aspartate <=> beta-Alanine. L-Aspartate <=> beta-Alanine + CO2 (R00489, EC 4.1.1.11, 4.1.1.15). Catalysed by glutamate decarboxylase: GAD2, GAD1; sulfinoalanine decarboxylase / aspartate 1-decarboxylase: GADL1 (127012936).
(GlcNAc)2 (Man)9 (Asn)1 <=> (GlcNAc)2 (Man)8 (Asn)1. H2O + G00011 <=> D-Mannose + G10694 (R06722, EC 3.2.1.209). Catalysed by endoplasmic reticulum Man9GlcNAc2 1,2-alpha-mannosidase: MAN1B1 (127023863).
(GlcNAc)2 (Man)8 (Asn)1 <=> (GlcNAc)2 (Man)5 (Asn)1. G10694 + 3 H2O <=> G00012 + 3 D-Mannose (R12479, EC 3.2.1.113). Catalysed by mannosyl-oligosaccharide alpha-1,2-mannosidase: MAN1A2 (127014518), MAN1A1 (127014976), MAN1C1 (127024961).
Acetoacetate <=> (R)-3-Hydroxybutanoate. (R)-3-Hydroxybutanoate + NAD+ <=> Acetoacetate + NADH + H+ (R01361, EC 1.1.1.30). Catalysed by 3-hydroxybutyrate dehydrogenase: BDH1 (127020231), 127020267.
Sarcosine <=> Glycine. Sarcosine + H2O + Oxygen <=> Glycine + Formaldehyde + Hydrogen peroxide (R00610, EC 1.5.3.1). Catalysed by sarcosine oxidase / L-pipecolate oxidase: PIPOX (127024512).
L-Serine <=> Pyruvate. L-Serine <=> Pyruvate + Ammonia (R00220, EC 4.3.1.17, 4.3.1.19). Catalysed by L-serine/L-threonine ammonia-lyase: SDSL.
Spermine <=> 3-Aminopropanal. Spermine + Oxygen + H2O <=> Spermidine + 3-Aminopropanal + Hydrogen peroxide (R09076, EC 1.5.3.16). Catalysed by spermine oxidase: SMOX (127015617).
3-Aminopropanal <=> beta-Alanine. 3-Aminopropanal + NAD+ + H2O <=> beta-Alanine + NADH + H+ (R00904, EC 1.2.1.3, 1.2.1.5). Catalysed by aldehyde dehydrogenase (NAD+): ALDH2, 127024301, 127024302; aldehyde dehydrogenase (NAD(P)+): ALDH3B1 (127017381); aldehyde dehydrogenase family 9 member A1: ALDH9A1; aldehyde dehydrogenase family 7 member A1: ALDH7A1.
dTDP-glucose <=> dTDP-4-oxo-6-deoxy-D-glucose. dTDP-glucose <=> dTDP-4-oxo-6-deoxy-D-glucose + H2O (R06513, EC 4.2.1.46). Catalysed by dTDP-glucose 4,6-dehydratase: TGDS (127029471).
N-Acetyl-alpha-D-galactosamine 1-phosphate <=> UDP-N-acetyl-D-galactosamine. UTP + N-Acetyl-alpha-D-galactosamine 1-phosphate <=> Diphosphate + UDP-N-acetyl-D-galactosamine (R10183, EC 2.7.7.83). Catalysed by UDP-N-acetylglucosamine/UDP-N-acetylgalactosamine diphosphorylase: UAP1, UAP1L1.
Glycerone <=> Glycerone phosphate. ATP + Glycerone <=> ADP + Glycerone phosphate (R01011, EC 2.7.1.29). Catalysed by triose/dihydroxyacetone kinase / FAD-AMP lyase (cyclizing): TKFC (127016555).
L-Arginine <=> Agmatine. L-Arginine <=> Agmatine + CO2 (R00566, EC 4.1.1.19). Catalysed by arginine decarboxylase: AZIN2 (127024973).
(S)-Malate <=> Pyruvate + CO2. (S)-Malate + NADP+ <=> Pyruvate + CO2 + NADPH + H+ (R00216, EC 1.1.1.40). Catalysed by malate dehydrogenase (oxaloacetate-decarboxylating)(NADP+): ME1 (127014277), ME3 (127017522).
Sulfate <=> Adenylyl sulfate. ATP + Sulfate <=> Diphosphate + Adenylyl sulfate (R00529, EC 2.7.7.4). Catalysed by 3'-phosphoadenosine 5'-phosphosulfate synthase: PAPSS1 (127015662), PAPSS2 (127017864).
Adenylyl sulfate <=> 3'-Phosphoadenylyl sulfate. ATP + Adenylyl sulfate <=> ADP + 3'-Phosphoadenylyl sulfate (R00509, EC 2.7.1.25). Catalysed by 3'-phosphoadenosine 5'-phosphosulfate synthase: PAPSS1, PAPSS2.
2,5-Dioxopentanoate <=> 2-Oxoglutarate. 2,5-Dioxopentanoate + NADP+ + H2O <=> 2-Oxoglutarate + NADPH + H+ (R00264, EC 1.2.1.3). Catalysed by aldehyde dehydrogenase (NAD+): ALDH2, 127024301, 127024302.
Phenylpyruvate <=> L-Phenylalanine. L-Phenylalanine + 2-Oxoglutarate <=> Phenylpyruvate + L-Glutamate (R00694, EC 2.6.1.1, 2.6.1.5). Catalysed by tyrosine aminotransferase: TAT; aspartate aminotransferase, cytoplasmic: GOT1; aspartate aminotransferase, mitochondrial: GOT2.
Vitamin D3 <=> Calcidiol. Calcidiol + [Oxidized NADPH---hemoprotein reductase] + H2O <=> Vitamin D3 + [Reduced NADPH---hemoprotein reductase] + Oxygen (R03611, EC 1.14.14.24). Catalysed by vitamin D 25-hydroxylase: 127016618.
L-Glutamate 5-semialdehyde <=> L-Glutamate. L-Glutamate 5-semialdehyde + NADP+ + H2O <=> L-Glutamate + NADPH + H+ (R13148, EC 1.2.1.88). Catalysed by 1-pyrroline-5-carboxylate dehydrogenase: ALDH4A1 (127024641).
D-Mannose 6-phosphate <=> 3-Deoxy-D-glycero-D-galacto-non-2-ulopyranosonate 9-phosphate. Phosphoenolpyruvate + D-Mannose 6-phosphate + H2O <=> 3-Deoxy-D-glycero-D-galacto-non-2-ulopyranosonate 9-phosphate + Orthophosphate (R11439, EC 2.5.1.132). Catalysed by sialic acid synthase: NANS.
3-Deoxy-D-glycero-D-galacto-non-2-ulopyranosonate <=> CMP-3-deoxy-D-glycero-D-galacto-non-2-ulopyranosonate. CTP + 3-Deoxy-D-glycero-D-galacto-non-2-ulopyranosonate <=> Diphosphate + CMP-3-deoxy-D-glycero-D-galacto-non-2-ulopyranosonate (R11441, EC 2.7.7.92). Catalysed by N-acylneuraminate/3-deoxy-D-glycero-D-galacto-nononate cytidylyltransferase: CMAS.
UDP-glucuronate <=> UDP-D-xylose. UDP-glucuronate <=> UDP-D-xylose + CO2 (R01384, EC 4.1.1.35). Catalysed by UDP-glucuronate decarboxylase: UXS1 (127016536).
myo-Inositol <=> D-Glucuronate. myo-Inositol + Oxygen <=> D-Glucuronate + H2O (R01184, EC 1.13.99.1). Catalysed by inositol oxygenase: MIOX (127028953).
N-Acetyl-D-glucosamine <=> N-Acetyl-D-glucosamine 6-phosphate. ATP + N-Acetyl-D-glucosamine <=> ADP + N-Acetyl-D-glucosamine 6-phosphate (R01201, EC 2.7.1.59). Catalysed by N-acetylglucosamine kinase: NAGK (127015926).
L-Ornithine <=> Putrescine. L-Ornithine <=> Putrescine + CO2 (R00670, EC 4.1.1.17). Catalysed by ornithine decarboxylase: ODC1 (127014764).
Lc3Cer <=> Paragloboside. UDP-D-galactose + Lc3Cer <=> UDP + Paragloboside (R05977, EC 2.4.1.275, 2.4.1.-). Catalysed by beta-1,4-galactosyltransferase 1: B4GALT1; beta-1,4-galactosyltransferase 2: B4GALT2; beta-1,4-galactosyltransferase 3: B4GALT3; beta-1,4-galactosyltransferase 4: B4GALT4 (127016354).
Hexadecanoic acid <=> Palmitoyl-CoA. ATP + Hexadecanoic acid + CoA <=> AMP + Palmitoyl-CoA + Diphosphate (R01280, EC 6.2.1.3). Catalysed by long-chain-fatty-acid---CoA ligase: ACSL1 (127015570), ACSL5 (127017569), ACSL4 (127019553), ACSL3 (127020010), ACSL6 (127021788); long-chain-fatty-acid---CoA ligase: ACSBG1 (127020429), ACSBG2 (127025473).
Ubiquinone + NADH + H+ => Ubiquinol + NAD+. Ubiquinone + NADH + H+ + 4 H+ <=> Ubiquinol + NAD+ + 4 H+ (R11945, EC 7.1.1.2). Catalysed by NADH dehydrogenase (ubiquinone) Fe-S protein 1: NDUFS1 (127018324); NADH dehydrogenase (ubiquinone) Fe-S protein 3: NDUFS3 (127016800); NADH dehydrogenase (ubiquinone) Fe-S protein 7: NDUFS7 (127025551); NADH dehydrogenase (ubiquinone) Fe-S protein 8: NDUFS8 (127017392); NADH dehydrogenase (ubiquinone) flavoprotein 1: NDUFV1 (127017383); NADH dehydrogenase (ubiquinone) flavoprotein 2: NDUFV2 (127012908).
Ubiquinone + Succinate <=> Ubiquinol + Fumarate (R13223, EC 1.3.5.1). Catalysed by succinate dehydrogenase (ubiquinone) flavoprotein subunit: SDHA; succinate dehydrogenase (ubiquinone) iron-sulfur subunit: SDHB.
D-Ribose 5-phosphate <=> 5-Phospho-alpha-D-ribose 1-diphosphate. ATP + D-Ribose 5-phosphate <=> AMP + 5-Phospho-alpha-D-ribose 1-diphosphate (R01049, EC 2.7.6.1). Catalysed by ribose-phosphate pyrophosphokinase: PRPS2 (127017792), PRPS1 (127019617).
(Glc)3 (GlcNAc)2 (Man)9 (PP-Dol)1 + Protein asparagine <=> Dolichyl diphosphate + (Glc)3 (GlcNAc)2 (Man)9 (Asn)1. Protein asparagine + G00008 <=> Dolichyl diphosphate + G00009 (R05976, EC 2.4.99.18). Catalysed by dolichyl-diphosphooligosaccharide---protein glycosyltransferase: STT3B (127013028), STT3A (127025782); dolichyl-diphosphooligosaccharide---protein glycosyltransferase subunit 1 (ribophorin I): RPN1 (127021447); dolichyl-diphosphooligosaccharide---protein glycosyltransferase subunit 2 (ribophorin II): RPN2 (127023392); dolichyl-diphosphooligosaccharide---protein glycosyltransferase subunit DAD1/OST2: DAD1 (127026539); dolichyl-diphosphooligosaccharide---protein glycosyltransferase subunit DDOST/WBP1: DDOST (127024798).
ADP + Orthophosphate <=> ATP + H2O. ATP + H2O <=> ADP + Orthophosphate (R00086, EC 3.6.1.15, 3.6.1.5, 3.6.1.-). Catalysed by adenosinetriphosphatase: ENTPD2 (127023740); apyrase: ENTPD3 (127013635), ENTPD1 (127017597), 127023735, ENTPD8 (127023751), 127023826; nucleoside-triphosphatase: NTPCR (127014466).
Malonyl-[acyl-carrier protein] + Hexadecanoyl-[acp] <=> 3-Oxostearoyl-[acp]. Hexadecanoyl-[acp] + Malonyl-[acyl-carrier protein] <=> 3-Oxostearoyl-[acp] + Acyl-carrier protein + CO2 (R07762, EC 2.3.1.179, 2.3.1.199). Catalysed by 3-oxoacyl-[acyl-carrier-protein] synthase II: OXSM; elongation of very long chain fatty acids protein 6: ELOVL6 (127015735).
Octanoyl-[acp] <=> Octanoic acid. Octanoyl-[acp] + H2O <=> Acyl-carrier protein + Octanoic acid (R08157, EC 3.1.2.21). Catalysed by medium-chain acyl-[acyl-carrier-protein] hydrolase: OLAH.
Decanoyl-[acp] <=> Decanoic acid. Decanoyl-[acp] + H2O <=> Acyl-carrier protein + Decanoic acid (R08158, EC 3.1.2.21). Catalysed by medium-chain acyl-[acyl-carrier-protein] hydrolase: OLAH.
Tetradecanoyl-[acp] <=> Tetradecanoic acid. Tetradecanoyl-[acp] + H2O <=> Acyl-carrier protein + Tetradecanoic acid (R08159, EC 3.1.2.14). Catalysed by fatty acid synthase, animal type: FASN.
Hexadecanoyl-[acp] <=> Hexadecanoic acid. Hexadecanoyl-[acp] + H2O <=> Acyl-carrier protein + Hexadecanoic acid (R01706, EC 2.3.1.85). Catalysed by fatty acid synthase, animal type: FASN.
Hexadecanoic acid <=> Palmitoyl-CoA. Palmitoyl-CoA + H2O <=> CoA + Hexadecanoic acid (R01274, EC 3.1.2.2, 3.1.2.22). Catalysed by acyl-coenzyme A thioesterase 1/2/4: 127016378, 127016580, 127016978, 127017112; palmitoyl-protein thioesterase: PPT1 (127024978); acyl-coenzyme A thioesterase 7: ACOT7 (127024661).
Palmitoyl-CoA + Retinol <=> CoA + Retinyl palmitate (R02367, EC 2.3.1.76). Catalysed by diacylglycerol O-acyltransferase 1: DGAT1.
Links Retinyl palmitate and Hexadecanoic acid + Retinol. Retinyl palmitate + H2O <=> Retinol + Hexadecanoic acid (R02368, EC 3.1.1.-). Catalysed by patatin-like phospholipase domain-containing protein 4: PNPLA4 (127029344).
Retinol <=> Retinal. Retinol + NAD+ <=> Retinal + NADH + H+ (R02124, EC 1.1.1.1, 1.1.1.105). Catalysed by S-(hydroxymethyl)glutathione dehydrogenase / alcohol dehydrogenase: 127015412; retinol dehydrogenase / 3alpha-hydroxysteroid dehydrogenase: DHRS9; retinol dehydrogenase 16: 127028462; alcohol dehydrogenase 1/7: 127015574, 127015594; all-trans-retinol dehydrogenase (NAD+): SDR16C5 (127013824), 127013826; dehydrogenase/reductase SDR family member 7C: DHRS7C (127024103).
Retinal <=> beta-Carotene. beta-Carotene + Oxygen <=> 2 Retinal (R00032, EC 1.13.11.63). Catalysed by beta-carotene 15,15'-dioxygenase: BCO1 (127021148).
Retinal <=> Retinoate. Retinal + NAD+ + H2O <=> Retinoate + NADH + H+ (R02123, EC 1.2.1.36). Catalysed by retinal dehydrogenase: ALDH1A2 (127020434), ALDH1A3 (127020489), ALDH1A1 (127027752), 127028621.
Retinoate <=> all-trans-4-Hydroxyretinoic acid. Retinoate + [Reduced NADPH---hemoprotein reductase] + Oxygen <=> all-trans-4-Hydroxyretinoic acid + [Oxidized NADPH---hemoprotein reductase] + H2O (R08392, EC 1.14.14.1, 1.14.14.-). Catalysed by cytochrome P450 family 2 subfamily C: 127017485, 127023938; cytochrome P450 family 2 subfamily W1: 127022282, 127022309; cytochrome P450 family 3 subfamily A: 127022237, 127022391; cytochrome P450 family 26 subfamily A: 127017826; cytochrome P450 family 26 subfamily B: 127015946; cytochrome P450 family 26 subfamily C: 127017939.
Retinal <=> Retinoate. Retinal + Oxygen + H2O <=> Retinoate + Hydrogen peroxide (R02125, EC 1.2.3.1). Catalysed by aldehyde oxidase: 127018248, 127018296.
Links Retinol and Retinyl ester. Acyl-CoA + Retinol <=> CoA + Retinyl ester (R02366, EC 2.3.1.76). Catalysed by diacylglycerol O-acyltransferase 1: DGAT1.
Links Retinyl ester and 11-cis-Retinol. Retinyl ester + H2O <=> 11-cis-Retinol + Fatty acid (R08388, EC 3.1.1.64). Catalysed by retinoid isomerohydrolase / lutein isomerase: RPE65 (127019244).
11-cis-Retinol <=> 11-cis-Retinyl palmitate. Palmitoyl-CoA + 11-cis-Retinol <=> CoA + 11-cis-Retinyl palmitate (R08381, EC 2.3.1.76). Catalysed by diacylglycerol O-acyltransferase 1: DGAT1.
11-cis-Retinol <=> 11-cis-Retinyl palmitate. Palmitoylphosphatidylcholine + 11-cis-Retinol <=> 11-cis-Retinyl palmitate + 2-Acyl-sn-glycero-3-phosphocholine (R08389, EC 2.3.1.135). Catalysed by phosphatidylcholine-retinol O-acyltransferase: LRAT (127015894).
Retinol <=> Retinal. Retinol + NADP+ <=> Retinal + NADPH + H+ (R08379, EC 1.1.1.300, 1.1.1.-). Catalysed by short-chain dehydrogenase/reductase 3: DHRS3 (127024694); retinol dehydrogenase 8: 127019129, RDH8 (127028729); retinol dehydrogenase 10: RDH10 (127013279); retinol dehydrogenase 12: 127016643.
Links Retinol and Retinyl ester. Phosphatidylcholine + Retinol <=> 2-Acyl-sn-glycero-3-phosphocholine + Retinyl ester (R08387, EC 2.3.1.135). Catalysed by phosphatidylcholine-retinol O-acyltransferase: LRAT.
CoA <=> Acyl-carrier protein. CoA + Apo-[acyl-carrier protein] <=> Adenosine 3',5'-bisphosphate + Acyl-carrier protein (R01625, EC 2.7.8.-). Catalysed by 4'-phosphopantetheinyl transferase: AASDHPPT (127029318).
Pantetheine 4'-phosphate <=> Dephospho-CoA. Dephospho-CoA + H2O <=> Pantetheine 4'-phosphate + AMP (R03036, EC 3.6.1.9). Catalysed by ectonucleotide pyrophosphatase/phosphodiesterase family member 1/3: ENPP1 (127014980), ENPP3 (127014981).
Acetyl-CoA <=> Malonyl-CoA. Malonyl-CoA <=> Acetyl-CoA + CO2 (R00233, EC 4.1.1.9). Catalysed by malonyl-CoA decarboxylase: MLYCD (127021014).
Malonyl-CoA <=> Very-long-chain 3-oxoacyl-CoA. Very-long-chain acyl-CoA + Malonyl-CoA <=> Very-long-chain 3-oxoacyl-CoA + CO2 + CoA (R10825, EC 2.3.1.199). Catalysed by elongation of very long chain fatty acids protein 6: ELOVL6; elongation of very long chain fatty acids protein 2: ELOVL2 (127012662); elongation of very long chain fatty acids protein 5: ELOVL5 (127014715); elongation of very long chain fatty acids protein 1: ELOVL1 (127018912); elongation of very long chain fatty acids protein 4: ELOVL4 (127014793), 127029033; elongation of very long chain fatty acids protein 7: ELOVL7 (127027515).
Acetoacetyl-CoA <=> Acetoacetate. Succinyl-CoA + Acetoacetate <=> Succinate + Acetoacetyl-CoA (R00410, EC 2.8.3.5). Catalysed by 3-oxoacid CoA-transferase: OXCT1 (127027290), 127029289.
Acetoacetyl-CoA <=> Acetoacetate. ATP + Acetoacetate + CoA <=> AMP + Diphosphate + Acetoacetyl-CoA (R01357, EC 6.2.1.16). Catalysed by acetoacetyl-CoA synthetase: AACS (127022743).
Cholesterol <=> Cholesterol sulfate. Cholesterol + Sulfate <=> Cholesterol sulfate + H2O (R08941, EC 3.1.6.2). Catalysed by steryl-sulfatase: STS (127025703).
Cholesterol <=> Cholesterol sulfate. Cholesterol + 3'-Phosphoadenylyl sulfate <=> Cholesterol sulfate + Adenosine 3',5'-bisphosphate (R08977, EC 2.8.2.2). Catalysed by alcohol sulfotransferase: SULT2B1 (127028798).
Cholesterol <=> 7-Dehydrocholesterol. Cholesterol + Oxygen + NADH + H+ <=> 7-Dehydrocholesterol + NAD+ + 2 H2O (R11007, EC 1.14.19.21). Catalysed by cholesterol 7-desaturase: 127023818.
Cholesterol <=> 7-Dehydrocholesterol. Cholesterol + Oxygen + NADPH + H+ <=> 7-Dehydrocholesterol + NADP+ + 2 H2O (R11008, EC 1.14.19.21). Catalysed by cholesterol 7-desaturase: 127023818.
3alpha,7alpha-Dihydroxy-5beta-cholestane <=> 3alpha,7alpha,12alpha-Trihydroxy-5beta-cholestane. 3alpha,7alpha-Dihydroxy-5beta-cholestane + [Reduced NADPH---hemoprotein reductase] + Oxygen <=> 3alpha,7alpha,12alpha-Trihydroxy-5beta-cholestane + [Oxidized NADPH---hemoprotein reductase] + H2O (R07204, EC 1.14.14.139). Catalysed by sterol 12-alpha-hydroxylase: 127013785.
Episterol <=> 5,7,24(28)-Ergostatrienol. Episterol + 2 Ferrocytochrome b5 + Oxygen + 2 H+ <=> 5,7,24(28)-Ergostatrienol + 2 Ferricytochrome b5 + 2 H2O (R07505). Catalysed by Delta7-sterol 5-desaturase: SC5D.
24-Methylenecholesterol <=> 24-epi-Campesterol. 24-Methylenecholesterol + NADPH + H+ <=> 24-epi-Campesterol + NADP+ (R11096, EC 1.3.1.-). Catalysed by Delta24-sterol reductase: DHCR24.
Carnosine <=> beta-Alanyl-N(pi)-methyl-L-histidine. S-Adenosyl-L-methionine + Carnosine <=> S-Adenosyl-L-homocysteine + beta-Alanyl-N(pi)-methyl-L-histidine (R02144, EC 2.1.1.22). Catalysed by carnosine N-methyltransferase: CARNMT1 (127027163), 127028008; carnosine N-methyltransferase: 127018641.
beta-Alanine <=> Carnosine. Carnosine + H2O <=> beta-Alanine + L-Histidine (R01166, EC 3.4.13.18, 3.4.13.20). Catalysed by beta-Ala-His dipeptidase: CNDP1 (127013188); cytosolic nonspecific dipeptidase: CNDP2 (127012998).
beta-Alanine + N(pi)-Methyl-L-histidine <=> beta-Alanyl-N(pi)-methyl-L-histidine. beta-Alanyl-N(pi)-methyl-L-histidine + H2O <=> beta-Alanine + N(pi)-Methyl-L-histidine (R03288, EC 3.4.13.20). Catalysed by beta-Ala-His dipeptidase: CNDP1.
3-Oxopropanoate <=> beta-Alanine. beta-Alanine + 2-Oxoglutarate <=> 3-Oxopropanoate + L-Glutamate (R00908, EC 2.6.1.19). Catalysed by 4-aminobutyrate aminotransferase / (S)-3-amino-2-methylpropionate transaminase: ABAT.
Propanoyl-CoA <=> (S)-Methylmalonyl-CoA. (S)-Methylmalonyl-CoA <=> Propanoyl-CoA + CO2 (R00923, EC 4.1.1.-). Catalysed by ethylmalonyl-CoA/methylmalonyl-CoA decarboxylase: ECHDC1 (127014757).
Methylmalonate <=> (R)-Methylmalonyl-CoA. Methylmalonate + CoA + ATP <=> (R)-Methylmalonyl-CoA + AMP + Diphosphate (R03383, EC 6.2.1.-). Catalysed by malonyl-CoA/methylmalonyl-CoA synthetase: ACSF3 (127021279).
Propanoyl-CoA <=> 2-Methylacetoacetyl-CoA. Propanoyl-CoA + Acetyl-CoA <=> CoA + 2-Methylacetoacetyl-CoA (R00927, EC 2.3.1.16). Catalysed by acetyl-CoA acyltransferase 2: ACAA2; acetyl-CoA acyltransferase: HADHB; acetyl-CoA acyltransferase 1: ACAA1.
Propanoyl-CoA <=> Enzyme N6-(S-propyldihydrolipoyl)lysine. Propanoyl-CoA + Enzyme N6-(dihydrolipoyl)lysine <=> CoA + Enzyme N6-(S-propyldihydrolipoyl)lysine (R10998, EC 2.3.1.168). Catalysed by 2-oxoisovalerate dehydrogenase E2 component (dihydrolipoyl transacylase): DBT.
L-Glutamate <=> L-Glutamine. L-Glutamine + H2O <=> L-Glutamate + Ammonia (R00256, EC 3.5.1.2). Catalysed by glutaminase: GLS (127018117).
2-Oxoglutaramate <=> 2-Oxoglutarate. 2-Oxoglutaramate + H2O <=> 2-Oxoglutarate + Ammonia (R00269, EC 3.5.1.3). Catalysed by omega-amidase: NIT2 (127029502).
L-Glutamate <=> (S)-1-Pyrroline-5-carboxylate. (S)-1-Pyrroline-5-carboxylate + NAD+ + 2 H2O <=> L-Glutamate + NADH + H+ (R00707, EC 1.2.1.88). Catalysed by 1-pyrroline-5-carboxylate dehydrogenase: ALDH4A1.
2-Oxoglutarate <=> L-Glutamate. L-Glutamate + NAD+ + H2O <=> 2-Oxoglutarate + Ammonia + NADH + H+ (R00243, EC 1.4.1.3). Catalysed by glutamate dehydrogenase (NAD(P)+): GLUD1.
Glycine + 2-Oxoglutarate <=> Glyoxylate + L-Glutamate. Glycine + H2O + Oxygen <=> Glyoxylate + Ammonia + Hydrogen peroxide (R00366, EC 1.4.3.3). Catalysed by D-amino-acid oxidase: DAO (127022949).
Glyoxylate <=> Glycolate. Glycolate + NADP+ <=> Glyoxylate + NADPH + H+ (R00465, EC 1.1.1.79). Catalysed by glyoxylate/hydroxypyruvate reductase: GRHPR.
(4R)-4-Hydroxy-2-oxoglutarate <=> L-erythro-4-Hydroxyglutamate. L-erythro-4-Hydroxyglutamate + 2-Oxoglutarate <=> (4R)-4-Hydroxy-2-oxoglutarate + L-Glutamate (R05052, EC 2.6.1.1). Catalysed by aspartate aminotransferase, cytoplasmic: GOT1; aspartate aminotransferase, mitochondrial: GOT2.
L-erythro-4-Hydroxyglutamate <=> L-1-Pyrroline-3-hydroxy-5-carboxylate. L-1-Pyrroline-3-hydroxy-5-carboxylate + NAD+ + 2 H2O <=> L-erythro-4-Hydroxyglutamate + NADH + H+ (R04444, EC 1.2.1.88). Catalysed by 1-pyrroline-5-carboxylate dehydrogenase: ALDH4A1.
L-erythro-4-Hydroxyglutamate <=> L-1-Pyrroline-3-hydroxy-5-carboxylate. L-1-Pyrroline-3-hydroxy-5-carboxylate + NADP+ + 2 H2O <=> L-erythro-4-Hydroxyglutamate + NADPH + H+ (R04445, EC 1.2.1.88). Catalysed by 1-pyrroline-5-carboxylate dehydrogenase: ALDH4A1.
L-erythro-4-Hydroxyglutamate <=> L-4-Hydroxyglutamate semialdehyde. L-erythro-4-Hydroxyglutamate + NADH + H+ <=> L-4-Hydroxyglutamate semialdehyde + NAD+ + H2O (R05051, EC 1.2.1.88). Catalysed by 1-pyrroline-5-carboxylate dehydrogenase: ALDH4A1.
L-Serine + Glyoxylate <=> Glycine + Hydroxypyruvate. L-Serine + Pyruvate <=> Hydroxypyruvate + L-Alanine (R00585, EC 2.6.1.51). Catalysed by alanine-glyoxylate transaminase / serine-glyoxylate transaminase / serine-pyruvate transaminase: AGXT.
Pyridoxine <=> Pyridoxine phosphate. ATP + Pyridoxine <=> ADP + Pyridoxine phosphate (R01909, EC 2.7.1.35). Catalysed by pyridoxine kinase: PDXK (127023671).
Pyridoxine <=> Pyridoxine phosphate. Pyridoxine + Orthophosphate <=> Pyridoxine phosphate + H2O (R01911, EC 3.1.3.74). Catalysed by pyridoxal phosphatase: PDXP (127029653); pyridoxal phosphate phosphatase PHOSPHO2: PHOSPHO2 (127018565).
Hydroxypyruvate <=> 2-Hydroxy-3-oxopropanoate (R01394, EC 5.3.1.22). Catalysed by hydroxypyruvate isomerase: HYI (127019191).
Glycine <=> L-2-Amino-3-oxobutanoic acid. Acetyl-CoA + Glycine <=> CoA + L-2-Amino-3-oxobutanoic acid (R00371, EC 2.3.1.29). Catalysed by glycine C-acetyltransferase: GCAT (127029648).
L-Threonine <=> L-2-Amino-3-oxobutanoic acid. L-Threonine + NAD+ <=> L-2-Amino-3-oxobutanoic acid + NADH + H+ (R01465, EC 1.1.1.103). Catalysed by threonine 3-dehydrogenase: 127014325.
L-Aspartate <=> N-Acetyl-L-aspartate. Acetyl-CoA + L-Aspartate <=> CoA + N-Acetyl-L-aspartate (R00487, EC 2.3.1.17). Catalysed by aspartate N-acetyltransferase: ASPNAT (127016267).
L-Aspartate <=> N-Acetyl-L-aspartate. N-Acetyl-L-aspartate + H2O <=> Acetate + L-Aspartate (R00488, EC 3.5.1.15). Catalysed by aspartoacylase: ASPA (127024468).
D-Aspartate <=> Oxaloacetate. D-Aspartate + H2O + Oxygen <=> Oxaloacetate + Ammonia + Hydrogen peroxide (R00359, EC 1.4.3.1). Catalysed by D-aspartate oxidase: DDO (127014735).
Acetate <=> Acetyl-CoA. Acetyl-CoA + H2O <=> CoA + Acetate (R00227, EC 3.1.2.1). Catalysed by acetyl-CoA hydrolase: ACOT12 (127027217).
Acetate <=> Acetyl adenylate. ATP + Acetate <=> Diphosphate + Acetyl adenylate (R00316, EC 6.2.1.1). Catalysed by acetyl-CoA synthetase: ACSS1, 127016873, ACSS2.
Acetyl adenylate <=> Acetyl-CoA. Acetyl adenylate + CoA <=> AMP + Acetyl-CoA (R00236, EC 6.2.1.1). Catalysed by acetyl-CoA synthetase: ACSS1, 127016873, ACSS2.
Acetaldehyde <=> Acetate. Acetaldehyde + NAD+ + H2O <=> Acetate + NADH + H+ (R00710, EC 1.2.1.3). Catalysed by aldehyde dehydrogenase (NAD+): ALDH2, 127024301, 127024302; aldehyde dehydrogenase family 9 member A1: ALDH9A1; aldehyde dehydrogenase family 7 member A1: ALDH7A1.
Acetaldehyde <=> Acetate. Acetaldehyde + NADP+ + H2O <=> Acetate + NADPH + H+ (R00711, EC 1.2.1.5). Catalysed by aldehyde dehydrogenase (NAD(P)+): ALDH3B1.
Pyruvate <=> (R)-Lactate. (R)-Lactate + 2 Ferricytochrome c <=> Pyruvate + 2 Ferrocytochrome c + 2 H+ (R00197, EC 1.1.2.4). Catalysed by D-lactate dehydrogenase (cytochrome): LDHD (127021091).
Acetyl phosphate <=> Acetate. Acetyl phosphate + H2O <=> Acetate + Orthophosphate (R00317, EC 3.6.1.7). Catalysed by acylphosphatase: ACYP2 (127014415), ACYP1 (127016891).
Pyruvate <=> Acetyl-CoA. Pyruvate + CoA + NAD+ <=> Acetyl-CoA + CO2 + NADH + H+ (R00209, EC 1.2.1.104). Catalysed by pyruvate dehydrogenase E1 component subunit alpha: PDHA1 (127029548); pyruvate dehydrogenase E1 component subunit beta: PDHB (127021751); dihydrolipoyl dehydrogenase: DLD; pyruvate dehydrogenase E2 component (dihydrolipoyllysine-residue acetyltransferase): DLAT (127025837).
Pyruvate <=> (S)-Lactate. (S)-Lactate + NAD+ <=> Pyruvate + NADH + H+ (R00703, EC 1.1.1.27). Catalysed by L-lactate dehydrogenase: LDHB (127014343), 127016353.
Pyruvate <=> L-Cysteine. L-Cysteine + H2O <=> Hydrogen sulfide + Pyruvate + Ammonia (R00782, EC 4.4.1.1, 4.4.1.13). Catalysed by kynurenine---oxoglutarate transaminase / cysteine-S-conjugate beta-lyase / glutamine---phenylpyruvate transaminase: KYAT3, KYAT1; cystathionine gamma-lyase: CTH.
L-Cystine <=> Thiocysteine. L-Cystine + H2O <=> Pyruvate + Ammonia + Thiocysteine (R02408, EC 4.4.1.1, 4.4.1.13). Catalysed by kynurenine---oxoglutarate transaminase / cysteine-S-conjugate beta-lyase / glutamine---phenylpyruvate transaminase: KYAT3, KYAT1; cystathionine gamma-lyase: CTH.
L-Cysteate <=> 3-Sulfopyruvate. L-Cysteate + 2-Oxoglutarate <=> 3-Sulfopyruvate + L-Glutamate (R02433, EC 2.6.1.1). Catalysed by aspartate aminotransferase, cytoplasmic: GOT1; aspartate aminotransferase, mitochondrial: GOT2.
Pyruvate <=> Mercaptopyruvate. Mercaptopyruvate + Thioredoxin <=> Hydrogen sulfide + Pyruvate + Thioredoxin disulfide (R03105, EC 2.8.1.2). Catalysed by thiosulfate/3-mercaptopyruvate sulfurtransferase: MPST (127016953), TST (127016959).
Mercaptopyruvate <=> L-Cysteine. L-Cysteine + 2-Oxoglutarate <=> Mercaptopyruvate + L-Glutamate (R00895, EC 2.6.1.3). Catalysed by cysteine transaminase: CISD1 (127017639).
3-Sulfinylpyruvate <=> 3-Sulfino-L-alanine. 3-Sulfino-L-alanine + 2-Oxoglutarate <=> 3-Sulfinylpyruvate + L-Glutamate (R02619, EC 2.6.1.1). Catalysed by aspartate aminotransferase, cytoplasmic: GOT1; aspartate aminotransferase, mitochondrial: GOT2.
3-Sulfino-L-alanine <=> L-Cysteine. L-Cysteine + Oxygen <=> 3-Sulfino-L-alanine (R00893, EC 1.13.11.20). Catalysed by cysteine dioxygenase: CDO1 (127027346).
L-Cysteine + [Enzyme]-cysteine <=> [Enzyme]-S-sulfanylcysteine. [Enzyme]-cysteine + L-Cysteine <=> [Enzyme]-S-sulfanylcysteine + L-Alanine (R07460, EC 2.8.1.7). Catalysed by cysteine desulfurase: NFS1 (127023308).
3-Sulfino-L-alanine <=> Hypotaurine. 3-Sulfino-L-alanine <=> Hypotaurine + CO2 (R02466, EC 4.1.1.15, 4.1.1.29). Catalysed by glutamate decarboxylase: GAD2, GAD1; sulfinoalanine decarboxylase / aspartate 1-decarboxylase: GADL1.
Taurine <=> L-Cysteate. L-Cysteate <=> Taurine + CO2 (R01682, EC 4.1.1.15, 4.1.1.29). Catalysed by glutamate decarboxylase: GAD2, GAD1; sulfinoalanine decarboxylase / aspartate 1-decarboxylase: GADL1.
Hypotaurine <=> Taurine. Hypotaurine + NADPH + H+ + Oxygen <=> Taurine + NADP+ + H2O (R12959, EC 1.8.1.-). Catalysed by dimethylaniline monooxygenase (N-oxide forming) / hypotaurine monooxygenase: 127018892, 127018894, 127018895, 127019059, 127019232.
Mercaptopyruvate <=> L-Cysteine. L-Cysteine + 2-Oxoglutarate <=> Mercaptopyruvate + Glutamate (R00896, EC 2.6.1.1). Catalysed by aspartate aminotransferase, cytoplasmic: GOT1; aspartate aminotransferase, mitochondrial: GOT2.
Phosphoenolpyruvate <=> Pyruvate. Nucleoside triphosphate + Pyruvate <=> NDP + Phosphoenolpyruvate (R02320, EC 2.7.1.40). Catalysed by pyruvate kinase: PKM.
Oxaloacetate <=> L-Aspartate. L-Aspartate + H2O + Oxygen <=> Oxaloacetate + Ammonia + Hydrogen peroxide (R00357, EC 1.4.3.2). Catalysed by L-amino-acid oxidase: IL4I1.
2-Oxoglutarate <=> Succinyl-CoA. 2-Oxoglutarate + CoA + NAD+ <=> Succinyl-CoA + CO2 + NADH + H+ (R08549, EC 1.2.1.105). Catalysed by 2-oxoglutarate dehydrogenase E1 component: OGDHL, OGDH; dihydrolipoyl dehydrogenase: DLD; 2-oxoglutarate dehydrogenase E2 component (dihydrolipoamide succinyltransferase): DLST.
D-Glutamate <=> D-Glutamine. D-Glutamine + H2O <=> D-Glutamate + Ammonia (R01579, EC 3.5.1.2). Catalysed by glutaminase: GLS.
D-Glutamate <=> 5-Oxo-D-proline. D-Glutamate <=> 5-Oxo-D-proline + H2O (R01583, EC 4.2.1.48). Catalysed by D-glutamate cyclase: DGLUCY (127017420).
trans,trans-Farnesyl diphosphate <=> Squalene. 2 trans,trans-Farnesyl diphosphate + NADPH + H+ <=> Squalene + 2 Diphosphate + NADP+ (R06223, EC 2.5.1.21). Catalysed by farnesyl-diphosphate farnesyltransferase: FDFT1.
